One subsystem of KBase model GCF_000092045.1, a genome-scale metabolic model of Rhizobium etli CFN 42: 37 reactions and 41 genes.
The model file names no subsystems; reactions are grouped by the subsystem or pathway that their identifiers have in BiGG, VMH, KEGG or MetaCyc, so a group may be only a fragment of its pathway.

reaction | equation | compartment | EC | gene rule | PMID
Butyryl-[acyl-carrier protein]:malonyl-CoA C-acyltransferase(decarboxylating, oxoacyl- and enoyl-reducing and thioester-hydrolysing) | NADPH + 2 H+ + But-2-enoyl-[acyl-carrier protein] => NADP + Butyryl-ACP | cytosol | 1.3.1.10 | RHE_RS17140 | -
butyryl-[acyl-carrier protein]:malonyl-[acyl-carrier-protein] C-acyltransferase (decarboxylating) | Butyryl-ACP + Malonyl-acyl-carrierprotein- => CO2 + 3-Oxohexanoyl-[acp] + ACP | cytosol | 2.3.1.179, 2.3.1.180, 2.3.1.41 | (RHE_RS07820 and RHE_RS07375 and RHE_RS12650 and RHE_RS12655 and RHE_RS10850) or RHE_RS00555 | -
(3R)-3-Hydroxyhexanoyl-[acyl-carrier-protein]:NADP+ oxidoreductase | NADP + D-3-Hydroxyhexanoyl-[acp] <=> NADPH + 3-Oxohexanoyl-[acp] | cytosol | 1.1.1.100, 2.3.1.85, 2.3.1.86 | RHE_RS04015 and RHE_RS26460 and RHE_RS19755 and RHE_RS06470 and RHE_RS24765 and RHE_RS05335 and RHE_RS02675 and RHE_RS05340 and RHE_RS13775 and RHE_RS07365 and RHE_RS12275 and RHE_RS17205 and RHE_RS04570 and RHE_RS27180 and RHE_RS04605 and RHE_RS04305 and RHE_RS01735 and RHE_RS29240 and RHE_RS09010 and RHE_RS29990 and RHE_RS12280 | -
[Acyl-carrier-protein] acetyltransferase | CoA + H+ + hexadecanoyl-acp <=> Palmitoyl-CoA + ACP | cytosol | - | RHE_RS07360 | -
Malonyl-CoA:[acyl-carrier-protein] S-malonyltransferase | H+ + Malonyl-CoA + ACP <=> CoA + Malonyl-acyl-carrierprotein- | cytosol | 2.3.1.39, 2.3.1.85, 2.3.1.86 | RHE_RS07360 | -
hexanoyl-[acyl-carrier protein]:malonyl-[acyl-carrier-protein] C-acyltransferase (decarboxylating) | H+ + Hexanoyl-ACP + Malonyl-acyl-carrierprotein- => CO2 + 3-oxooctanoyl-acp + ACP | cytosol | 2.3.1.179, 2.3.1.180, 2.3.1.41 | (RHE_RS07820 and RHE_RS07375 and RHE_RS12650 and RHE_RS12655 and RHE_RS10850) or RHE_RS00555 | -
(3R)-3-Hydroxyoctanoyl-[acyl-carrier-protein]:NADP+ oxidoreductase | NADP + (R)-3-Hydroxyoctanoyl-[acyl-carrier protein] <=> NADPH + H+ + 3-oxooctanoyl-acp | cytosol | 1.1.1.100, 2.3.1.85, 2.3.1.86 | RHE_RS04015 and RHE_RS26460 and RHE_RS19755 and RHE_RS06470 and RHE_RS24765 and RHE_RS05335 and RHE_RS02675 and RHE_RS05340 and RHE_RS13775 and RHE_RS07365 and RHE_RS12275 and RHE_RS17205 and RHE_RS27180 and RHE_RS04570 and RHE_RS04605 and RHE_RS04305 and RHE_RS01735 and RHE_RS29240 and RHE_RS09010 and RHE_RS29990 and RHE_RS12280 | -
acetyl-CoA:[acyl-carrier-protein] S-acetyltransferase | Acetyl-CoA + ACP <=> CoA + Acetyl-ACP | cytosol | 2.3.1.179, 2.3.1.180, 2.3.1.38 | RHE_RS07820 and RHE_RS07375 and RHE_RS12650 and RHE_RS12655 and RHE_RS10850 | -
Acyl-[acyl-carrier-protein]:malonyl-[acyl-carrier-protein] C-acyltransferase (decarboxylating) | Malonyl-acyl-carrierprotein- + Acetyl-ACP => CO2 + Acetoacetyl-ACP + ACP | cytosol | 2.3.1.179, 2.3.1.180, 2.3.1.41 | (RHE_RS07820 and RHE_RS07375 and RHE_RS12650 and RHE_RS12655 and RHE_RS10850) or RHE_RS00555 | -
(3R)-3-Hydroxybutanoyl-[acyl-carrier protein]:NADP+ oxidoreductase | NADP + (R)-3-Hydroxybutanoyl-[acyl-carrier protein] <=> NADPH + Acetoacetyl-ACP | cytosol | 1.1.1.100, 2.3.1.85, 2.3.1.86 | RHE_RS04015 and RHE_RS26460 and RHE_RS19755 and RHE_RS06470 and RHE_RS24765 and RHE_RS05335 and RHE_RS02675 and RHE_RS05340 and RHE_RS13775 and RHE_RS07365 and RHE_RS12275 and RHE_RS04570 and RHE_RS27180 and RHE_RS17205 and RHE_RS04605 and RHE_RS01735 and RHE_RS04305 and RHE_RS29240 and RHE_RS09010 and RHE_RS29990 and RHE_RS12280 | -
fatty-acyl-ACP synthase (n-C14:0ACP), mitochondrial | H2O + 2 NADP + CO2 + Myristoyl-ACP + ACP => 2 NADPH + 2 H+ + Dodecanoyl-ACP + Malonyl-acyl-carrierprotein- | cytosol | - | - | -
dodecanoyl-[acyl-carrier-protein]:malonyl-[acyl-carrier-protein] C-acyltransferase (decarboxylating) | Dodecanoyl-ACP + Malonyl-acyl-carrierprotein- => CO2 + 3-oxotetradecanoyl-acp + ACP | cytosol | 2.3.1.179, 2.3.1.180, 2.3.1.41 | (RHE_RS07820 and RHE_RS07375 and RHE_RS12650 and RHE_RS12655 and RHE_RS10850) or RHE_RS00555 | -
(3R)-3-Hydroxytetradecanoyl-[acyl-carrier-protein]:NADP+ oxidoreductase | NADP + HMA <=> NADPH + 3-oxotetradecanoyl-acp | cytosol | 1.1.1.100, 2.3.1.85, 2.3.1.86 | RHE_RS04015 and RHE_RS26460 and RHE_RS19755 and RHE_RS06470 and RHE_RS24765 and RHE_RS05335 and RHE_RS02675 and RHE_RS05340 and RHE_RS13775 and RHE_RS07365 and RHE_RS12275 and RHE_RS04570 and RHE_RS27180 and RHE_RS17205 and RHE_RS04605 and RHE_RS01735 and RHE_RS04305 and RHE_RS29240 and RHE_RS09010 and RHE_RS29990 and RHE_RS12280 | -
Decanoyl-[acyl-carrier protein]:malonyl-[acyl-carrier-protein] C-acyltransferase (decarboxylating) | Decanoyl-ACP + Malonyl-acyl-carrierprotein- => CO2 + 3-oxododecanoyl-acp + ACP | cytosol | 2.3.1.179, 2.3.1.180, 2.3.1.41 | (RHE_RS07820 and RHE_RS07375 and RHE_RS12650 and RHE_RS12655 and RHE_RS10850) or RHE_RS00555 | -
(3R)-3-Hydroxydodecanoyl-[acyl-carrier-protein]:NADP+ oxidoreductase | NADP + D-3-Hydroxydodecanoyl-[acp] <=> NADPH + 3-oxododecanoyl-acp | cytosol | 1.1.1.100, 2.3.1.85, 2.3.1.86 | RHE_RS04015 and RHE_RS26460 and RHE_RS19755 and RHE_RS06470 and RHE_RS24765 and RHE_RS05335 and RHE_RS02675 and RHE_RS05340 and RHE_RS13775 and RHE_RS07365 and RHE_RS12275 and RHE_RS27180 and RHE_RS04570 and RHE_RS17205 and RHE_RS04605 and RHE_RS01735 and RHE_RS04305 and RHE_RS29240 and RHE_RS09010 and RHE_RS29990 and RHE_RS12280 | -
Tetradecanoyl-[acyl-carrier protein]:malonyl-[acyl-carrier-protein] C-acyltransferase (decarboxylating) | Myristoyl-ACP + Malonyl-acyl-carrierprotein- => CO2 + 3-oxohexadecanoyl-acp + ACP | cytosol | 2.3.1.179, 2.3.1.180, 2.3.1.41 | (RHE_RS07820 and RHE_RS07375 and RHE_RS12650 and RHE_RS12655 and RHE_RS10850) or RHE_RS00555 | -
(3R)-3-Hydroxypalmitoyl-[acyl-carrier-protein]:NADP+ oxidoreductase | NADP + R-3-hydroxypalmitoyl-acyl-carrierprotein- <=> NADPH + 3-oxohexadecanoyl-acp | cytosol | 1.1.1.100, 2.3.1.85, 2.3.1.86 | RHE_RS04015 and RHE_RS26460 and RHE_RS19755 and RHE_RS06470 and RHE_RS24765 and RHE_RS05335 and RHE_RS02675 and RHE_RS05340 and RHE_RS13775 and RHE_RS07365 and RHE_RS12275 and RHE_RS27180 and RHE_RS04570 and RHE_RS17205 and RHE_RS04605 and RHE_RS01735 and RHE_RS04305 and RHE_RS29240 and RHE_RS09010 and RHE_RS29990 and RHE_RS12280 | -
Octanoyl-[acyl-carrier protein]:malonyl-[acyl-carrier-protein] C-acyltransferase (decarboxylating) | Octanoyl-ACP + Malonyl-acyl-carrierprotein- => CO2 + 3-oxodecanoyl-acp + ACP | cytosol | 2.3.1.179, 2.3.1.180, 2.3.1.41 | (RHE_RS07820 and RHE_RS07375 and RHE_RS12650 and RHE_RS12655 and RHE_RS10850) or RHE_RS00555 | -
(3R)-3-Hydroxydecanoyl-[acyl-carrier-protein]:NADP+ oxidoreductase | NADP + (R)-3-Hydroxydecanoyl-[acyl-carrier protein] <=> NADPH + H+ + 3-oxodecanoyl-acp | cytosol | 1.1.1.100, 2.3.1.85, 2.3.1.86 | RHE_RS04015 and RHE_RS26460 and RHE_RS19755 and RHE_RS06470 and RHE_RS24765 and RHE_RS05335 and RHE_RS02675 and RHE_RS05340 and RHE_RS13775 and RHE_RS07365 and RHE_RS12275 and RHE_RS27180 and RHE_RS04570 and RHE_RS17205 and RHE_RS04605 and RHE_RS01735 and RHE_RS04305 and RHE_RS29240 and RHE_RS09010 and RHE_RS29990 and RHE_RS12280 | -
biotin-carboxyl-carrier-protein:carbon-dioxide ligase (ADP-forming) | ATP + H2CO3 + Holo-[carboxylase] <=> ADP + Phosphate + H+ + Carboxybiotin-carboxyl-carrier protein | cytosol | 6.3.4.14 | RHE_RS23805 and RHE_RS23810 and RHE_RS09550 and RHE_RS09555 | -
Dodecanoyl-[acyl-carrier protein]:malonyl-CoA C-acyltransferase(decarboxylating, oxoacyl- and enoyl-reducing) | NADH + 2 H+ + (2E)-Dodecenoyl-[acp] => NAD + Dodecanoyl-ACP | cytosol | 1.3.1.9, 2.3.1.86 | RHE_RS04730 and RHE_RS00560 | -
Tetradecanoyl-[acyl-carrier protein]:malonyl-CoA C-acyltransferase(decarboxylating, oxoacyl- and enoyl-reducing and thioester-hydrolysing) | NADPH + 2 H+ + (2E)-Tetradecenoyl-[acp] => NADP + Myristoyl-ACP | cytosol | 1.3.1.10, 2.3.1.85 | RHE_RS17140 | -
Decanoyl-[acyl-carrier protein]:malonyl-CoA C-acyltransferase(decarboxylating, oxoacyl- and enoyl-reducing) | NADH + 2 H+ + (2E)-Decenoyl-[acp] => NAD + Decanoyl-ACP | cytosol | 1.3.1.9, 2.3.1.86 | RHE_RS04730 and RHE_RS00560 | -
Decanoyl-[acyl-carrier protein]:malonyl-CoA C-acyltransferase(decarboxylating, oxoacyl- and enoyl-reducing and thioester-hydrolysing) | NADPH + 2 H+ + (2E)-Decenoyl-[acp] => NADP + Decanoyl-ACP | cytosol | 1.3.1.10, 2.3.1.85 | RHE_RS17140 | -
Butyryl-[acyl-carrier protein]:malonyl-CoA C-acyltransferase(decarboxylating, oxoacyl- and enoyl-reducing) | NADH + 2 H+ + But-2-enoyl-[acyl-carrier protein] => NAD + Butyryl-ACP | cytosol | 1.3.1.9, 2.3.1.86 | RHE_RS04730 and RHE_RS00560 | -
rxn07579 | NADH + H+ + (2E)-Octadecenoyl-[acp] <=> NAD + Stearoyl-[acyl-carrier protein] | cytosol | 1.3.1.-, 1.3.1.9 | RHE_RS04730 and RHE_RS00560 | -
fatty-acid--CoA ligase (hexadecenoate), peroxisomal | ATP + CoA + hexadecenoate => PPi + AMP + Hexadecenoyl-CoA | cytosol | - | RHE_RS05185 and RHE_RS24855 and RHE_RS26485 and RHE_RS04635 and RHE_RS02425 | -
Hexanoyl-[acyl-carrier protein]:oxoacyl- and enoyl-reducing and thioester-hydrolysing) | NADPH + H+ + (2E)-Hexenoyl-[acp] => NADP + Hexanoyl-ACP | cytosol | 1.3.1.10, 1.3.1.39, 2.3.1.85 | RHE_RS17140 | -
Octanoyl-[acyl-carrier protein]:malonyl-CoA C-acyltransferase(decarboxylating, oxoacyl- and enoyl-reducing) | NADH + H+ + (2E)-Octenoyl-[acp] => NAD + Octanoyl-ACP | cytosol | 1.3.1.9, 2.3.1.86 | RHE_RS04730 and RHE_RS00560 | -
Palmitate:CoA ligase (AMP-forming) | ATP + CoA + Palmitate => PPi + AMP + H+ + Palmitoyl-CoA | cytosol | 6.2.1.3 | RHE_RS05185 and RHE_RS24855 and RHE_RS26485 and RHE_RS04635 and RHE_RS02425 | -
Hexadecanoyl-[acyl-carrier protein:malonyl-CoA C-acyltransferase(decarboxylating, oxoacyl- and enoyl-reducing and thioester-hydrolysing) | NADPH + H+ + (2E)-Hexadecenoyl-[acp] => NADP + hexadecanoyl-acp | cytosol | 1.3.1.10, 2.3.1.85 | RHE_RS17140 | -
Acetyl-CoA:carbon-dioxide ligase (ADP-forming) | ATP + Acetyl-CoA + H2CO3 <=> ADP + Phosphate + H+ + Malonyl-CoA | cytosol | 6.4.1.2 | RHE_RS11385 or RHE_RS11385 | -
Dodecanoyl-[acyl-carrier protein]: malonyl-CoA C-acyltransferase(decarboxylating, oxoacyl- and enoyl-reducing and thioester-hydrolysing) | NADPH + 2 H+ + (2E)-Dodecenoyl-[acp] => NADP + Dodecanoyl-ACP | cytosol | 1.3.1.10, 1.3.1.39, 2.3.1.85 | RHE_RS17140 | -
Hexadecanoyl-[acyl-carrier protein]:malonyl-CoA C-acyltransferase(decarboxylating, oxoacyl- and enoyl-reducing) | NADH + H+ + (2E)-Hexadecenoyl-[acp] => NAD + hexadecanoyl-acp | cytosol | 1.3.1.9, 2.3.1.86 | RHE_RS04730 and RHE_RS00560 | -
Tetradecanoyl-[acyl-carrier protein]:malonyl-CoA C-acyltransferase(decarboxylating, oxoacyl- and enoyl-reducing) | NADH + 2 H+ + (2E)-Tetradecenoyl-[acp] => NAD + Myristoyl-ACP | cytosol | 1.3.1.9, 2.3.1.86 | RHE_RS04730 and RHE_RS00560 | -
Octanoyl-[acyl-carrier protein]:malonyl-CoA C-acyltransferase(decarboxylating, oxoacyl- and enoyl-reducing and thioester-hydrolysing) | NADPH + H+ + (2E)-Octenoyl-[acp] => NADP + Octanoyl-ACP | cytosol | 1.3.1.10, 1.3.1.39, 2.3.1.85 | RHE_RS17140 | -
Hexanoyl-[acyl-carrier protein]:malonyl-CoA C-acyltransferase(decarboxylating, oxoacyl- and enoyl-reducing) | NADH + H+ + (2E)-Hexenoyl-[acp] => NAD + Hexanoyl-ACP | cytosol | 1.3.1.9, 2.3.1.86 | RHE_RS04730 and RHE_RS00560 | -

Subsystem: Fatty acid biosynthesis